AGORA2 Streptococcus agalactiae FSL S3 608: Glutamate metabolism
Organism: Streptococcus agalactiae FSL S3 608
5 reactions and 4 genes.

reaction | equation | compartment | EC | gene rule | PMID
GLUR: glutamate racemase | D-Glutamate <=> L-glutamate | cytosol | 5.1.1.3 | 1154778.3.862.peg | -
ALATA_L: L-Alanine Transaminase | 2-Oxoglutarate + L-alanine <=> L-glutamate + Pyruvate | cytosol | 2.6.1.2 | 1154778.3.997.peg | -
GLNS: Glutamine Synthetase | ATP + L-glutamate + Ammonium => ADP + L-glutamine + proton + hydrogenphosphate | cytosol | 6.3.1.2 | 1154778.3.1337_18.peg | -
GLUDy: glutamate dehydrogenase (NADP) | L-glutamate + Water + Nicotinamide adenine dinucleotide phosphate <=> 2-Oxoglutarate + proton + Nicotinamide adenine dinucleotide phosphate - reduced + Ammonium | cytosol | 1.4.1.4 | 1154778.3.1793_8.peg | -
P5CD: 1-pyrroline-5-carboxylate dehydrogenase | 1-Pyrroline-5-carboxylate + 2 Water + Nicotinamide adenine dinucleotide => L-glutamate + proton + Nicotinamide adenine dinucleotide - reduced | cytosol | 1.5.1.12 | - | -